eco_cellfree (igem2016-uoft-drylab/gol_FBA): Glyoxylate Metabolism
Organism: Escherichia coli str. K-12 substr. MG1655
4 reactions and 4 genes.

1. glyoxalate carboligase (GLXCL), EC 4.1.1.47
   H+ + 2 Glyoxylate -> CO2 + 2-Hydroxy-3-oxopropanoate  (all)
   Genes: gcl

2. glycerate kinase (GLYCK), EC 2.7.1.31
   (R)-Glycerate + ATP -> 3-Phospho-D-glycerate + ADP + H+  (all)
   Genes: glxK

3. Glycolate dehydrogenase (NAD) (GLYCLTDx), EC 1.1.1.26, 1.1.1.29, 1.1.1.79
   NADH + H+ + Glyoxylate -> Glycolate + NAD+  (all)
   Genes: ghrB or ghrA

4. Glycolate dehydrogenase (NADP) (GLYCLTDy), EC 1.1.1.26
   NADPH + H+ + Glyoxylate -> Glycolate + NADP+  (all)
   Genes: ghrA or ghrB

Genes: gcl, glxK, ghrB, ghrA